Pathway: Glycerophospholipid metabolism - Candidatus Nitrosopumilus sp. SW
KEGG pathway niw00564
Organism: Candidatus Nitrosopumilus sp. SW (Prokaryotes > Archaea > Nitrososphaerota > Nitrosopumilus)
Projected from a reference pathway through KEGG orthologs, so not all of it need apply to this organism.
Class: Metabolism > Lipid metabolism

[Reactions]
- Glycerone phosphate => sn-Glycerol 1-phosphate. sn-Glycerol 1-phosphate + NAD+ <=> Glycerone phosphate + NADH + H+ (R05679, EC 1.1.1.261). Catalysed by glycerol-1-phosphate dehydrogenase [NAD(P)+]: Nisw_05385.
- sn-Glycerol 1-phosphate => 3-(O-Geranylgeranyl)-sn-glycerol 1-phosphate. Geranylgeranyl diphosphate + sn-Glycerol 1-phosphate <=> Diphosphate + 3-(O-Geranylgeranyl)-sn-glycerol 1-phosphate (R04158, EC 2.5.1.41). Catalysed by phosphoglycerol geranylgeranyltransferase: Nisw_05030.
- 2,3-Bis-(O-geranylgeranyl)-sn-glycerol 1-phosphate => 2,3-Bis-(O-phytanyl)-sn-glycerol 1-phosphate. 2,3-Bis-(O-phytanyl)-sn-glycerol 1-phosphate + 8 NAD+ <=> 2,3-Bis-(O-geranylgeranyl)-sn-glycerol 1-phosphate + 8 NADH + 8 H+ (R10325, EC 1.3.1.101). Catalysed by digeranylgeranylglycerophospholipid reductase: Nisw_01750.
- 2,3-Bis-(O-geranylgeranyl)-sn-glycerol 1-phosphate => 2,3-Bis-(O-phytanyl)-sn-glycerol 1-phosphate. 2,3-Bis-(O-phytanyl)-sn-glycerol 1-phosphate + 8 NADP+ <=> 2,3-Bis-(O-geranylgeranyl)-sn-glycerol 1-phosphate + 8 NADPH + 8 H+ (R10326, EC 1.3.1.101). Catalysed by digeranylgeranylglycerophospholipid reductase: Nisw_01750.
- 2,3-Bis-(O-geranylgeranyl)-sn-glycerol 1-phosphate => 2,3-Bis-(O-phytanyl)-sn-glycerol 1-phosphate. 2,3-Bis-(O-phytanyl)-sn-glycerol 1-phosphate + Acceptor <=> 2,3-Bis-(O-geranylgeranyl)-sn-glycerol 1-phosphate + Reduced acceptor (R10331, EC 1.3.7.11). Catalysed by digeranylgeranylglycerophospholipid reductase: Nisw_01750.
- Glycerone phosphate => sn-Glycerol 1-phosphate. sn-Glycerol 1-phosphate + NADP+ <=> Glycerone phosphate + NADPH + H+ (R05680, EC 1.1.1.261). Catalysed by glycerol-1-phosphate dehydrogenase [NAD(P)+]: Nisw_05385.
